SRR9220197.asm1 (Gibbons-Lab/2021_microbiome_course_data): Xenobiotic tolerance
Organism: an organism or community that the file does not name
10 reactions and 1 gene.
The model file names no subsystems; reactions are grouped by the subsystem or pathway that their identifiers have in BiGG, VMH, KEGG or MetaCyc, so a group may be only a fragment of its pathway.

- H+ + 2 NADPH + 2 4 6 Trinitrotoluene -> 4 Hydroxylamino 2 6 dinitrotoluene + H2O + 2 NADP+ in the cytosol. TNT nitroreductase 4 Hydroxylamino 2 6 dinitrotoluene, encoded by k141_60_86.
- 4 Hydroxylamino 2 6 dinitrotoluene + 2 4 6 trinitrotoluene Meisenheimer dihydride complex -> N N bis 3 5 dinitrotolyl amine + H2O + Nitrite in the cytosol. 2 4 6 dinitrotoluene meisenheimer dihydrideTNT derived hydroxylamines condensation, spontaneous (no gene).
- N N bis 3 5 dinitrotolyl amine [cytosol] + H+ [periplasm] -> N N bis 3 5 dinitrotolyl amine [extracellular space] + H+ [cytosol]. N N bis 3 5 dinitrotolyl  amine extrusion pump, no gene assigned.
- H+ + 2 NADH + 2 4 6 Trinitrotoluene -> 4 Hydroxylamino 2 6 dinitrotoluene + H2O + 2 NAD+ in the cytosol. TNT nitroreductase 4 Hydroxylamino 2 6 dinitrotoluene, encoded by k141_60_86.
- H+ + 2 NADPH + 2 4 6 Trinitrotoluene -> 2 Hydroxylamino 4 6 dinitrotoluene + H2O + 2 NADP+ in the cytosol. TNT nitroreductase 2 Hydroxylamino 4 6 dinitrotoluene, encoded by k141_60_86.
- 2 Hydroxylamino 4 6 dinitrotoluene + 2 4 6 trinitrotoluene Meisenheimer dihydride complex -> N 2 methyl 3 5 dinitrophenyl 4 methyl 3 5 dinitroaniline + H2O + Nitrite in the cytosol. 2 4 6 dinitrotoluene meisenheimer dihydrideTNT derived hydroxylamines condensation, spontaneous (no gene).
- N 2 methyl 3 5 dinitrophenyl 4 methyl 3 5 dinitroaniline [cytosol] + H+ [periplasm] -> N 2 methyl 3 5 dinitrophenyl 4 methyl 3 5 dinitroaniline [extracellular space] + H+ [cytosol]. N  2 methyl 3 5 dinitrophenyl  4 methyl 3 5 dinitroaniline extrusion pump, no gene assigned.
- H+ + 2 NADH + 2 4 6 Trinitrotoluene -> 2 Hydroxylamino 4 6 dinitrotoluene + H2O + 2 NAD+ in the cytosol. TNT nitroreductase 2 Hydroxylamino 4 6 dinitrotoluene, encoded by k141_60_86.
- H+ + NADPH + 2 2 4 6 Trinitrotoluene -> NADP+ + 2 2 4 6 Trinitrotoluene Meisenheimer monohydride complex in the cytosol. TNT nitroreductase Meisenheimer monohydride complex forming, encoded by k141_60_86.
- H+ + NADPH + 2 2 4 6 Trinitrotoluene Meisenheimer monohydride complex -> NADP+ + 2 2 4 6 trinitrotoluene Meisenheimer dihydride complex in the cytosol. TNT nitroreductase Meisenheimer dihydride complex forming, encoded by k141_60_86.